997872.3 (emmamglass/ProbioticsAndWomensHealth): One carbon pool by folate
Organism: Atopobium minutum 10063974
15 reactions and 11 genes.
The model file names no subsystems; reactions are grouped by the subsystem or pathway that their identifiers have in BiGG, VMH, KEGG or MetaCyc, so a group may be only a fragment of its pathway.
Identifiers like ols:Olsu_0789 are KEGG genes, often of other species, which seem to stand in for this genome's matching genes.

- 5-Formyltetrahydrofolate + ATP → 5-10-Methenyltetrahydrofolate + ADP + Phosphate in the cytosol. 5-Formyltetrahydrofolate Cyclo-Ligase (EC 6.3.3.2), encoded by ols:Olsu_0789.
- 5-Formiminotetrahydrofolate + 2 H+ ⇌ NH3 + 5-10-Methenyltetrahydrofolate in the cytosol. 5-Formiminotetrahydrofolate ammonia-lyase (cyclizing) (EC 4.3.1.4), encoded by bacc:BRDCF_p344.
- H+ + 10-Formyltetrahydrofolate ⇌ H2O + 5-10-Methenyltetrahydrofolate in the cytosol. Methenyltetrahydrofolate Cyclohydrolase (EC 3.5.4.9), encoded by olo:ADJ70_00235.
- NADPH + 5-10-Methenyltetrahydrofolate ⇌ NADP + 5-10-Methylenetetrahydrofolate in the cytosol. Methylenetetrahydrofolate Dehydrogenase (Nadp+) (EC 1.5.1.5), encoded by olo:ADJ70_00235.
- 2 H+ + Tetrahydrofolate + N-Formyl-GAR ⇌ H2O + 5-10-Methenyltetrahydrofolate + GAR in the cytosol. N2-Formyl-N1-(5-phospho-D-ribosyl)glycinamide formyltransferase (EC 2.1.2.2), encoded by olo:ADJ70_05880.
- L-Glutamate + 5-Formyltetrahydrofolate → N-Formyl-L-glutamate + H+ + Tetrahydrofolate in the cytosol. 5-Formyltetrahydrofolate:L-glutamate N-formiminotransferase (EC 2.1.2.5), encoded by bacc:BRDCF_p344.
- 10-Formyltetrahydrofolate + L-Methionyl-tRNA ⇌ Tetrahydrofolate + N-Formylmethionyl-tRNA + H+ in the cytosol. 10-Formyltetrahydrofolate:L-methionyl-tRNA N-formyltransferase (EC 2.1.2.9), encoded by pcat:Pcatena_09190 or exm:U719_10860 or srb:P148_SR1C001G0826.
- Formate + ATP + Tetrahydrofolate ⇌ ADP + Phosphate + 10-Formyltetrahydrofolate in the cytosol. Formate--Tetrahydrofolate Ligase (EC 6.3.4.3), encoded by asac:ATHSA_0965 or ols:Olsu_0791.
- Folate + 2 NADPH + 2 H+ ⇌ 2 NADP + Tetrahydrofolate in the cytosol. 5,6,7,8-Tetrahydrofolate:Nadp+ Oxidoreductase (EC 1.5.1.3), encoded by apv:Apar_0631.
- NADP + Tetrahydrofolate ⇌ NADPH + H+ + Dihydrofolate in the cytosol. 5,6,7,8-tetrahydrofolate:NADP+ oxidoreductase (EC 1.5.1.3), encoded by apv:Apar_0631.
- NAD + Dihydrofolate ⇌ NADH + H+ + Folate in the cytosol. Dihydrofolate:NAD+ oxidoreductase (EC 1.5.1.3), encoded by apv:Apar_0631.
- 2 NAD + Tetrahydrofolate ⇌ 2 NADH + 2 H+ + Folate in the cytosol. 5,6,7,8-Tetrahydrofolate:NAD+ oxidoreductase (EC 1.5.1.3), encoded by apv:Apar_0631.
- NADP + Dihydrofolate ⇌ NADPH + H+ + Folate in the cytosol. Dihydrofolate:NADP+ oxidoreductase (EC 1.5.1.3), encoded by apv:Apar_0631.
- NADH + H+ + Dihydrofolate ⇌ NAD + Tetrahydrofolate in the cytosol. 5,6,7,8-Tetrahydrofolate:NAD+ oxidoreductase (EC 1.5.1.3), encoded by apv:Apar_0631.
- H+ + 5-Formyltetrahydrofolate → H2O + 5-10-Methenyltetrahydrofolate in the cytosol. RXN-6321 (EC 2.1.2.10), encoded by ols:Olsu_0937.